# De Novo Triacylglycerol Biosynthesis TG(20:1(11Z)/14:1(9Z)/22:2(13Z,16Z)) (SMP0155364)

Organism: Bos taurus
Category: Metabolite Pathway / Metabolic
Propagated by homology from SMP0022684

## Summary
A triglyceride (TG, triacylglycerol, TAG, or triacylglyceride) is an ester derived from glycerol and three fatty acids. Triglycerides are the main constituents of body fat in humans and other animals, as well as vegetable fat. They are also present in the blood to enable the bidirectional transference of adipose fat and blood glucose from the liver, and are a major component of human skin oils. (Wikipedia) De novo biosynthesis of triglycerides is also known as the phosphatidic acid pathway, and it is mainly associated with the liver and adipose tissue. All membrane-localized enzymes are coloured dark green in the image. First, dihydroxyacetone phosphate (or glycerone phosphate) from glycolysis is used by the cytosolic enzyme glycerol-3-phosphate dehydrogenase [NAD(+)] to synthesize sn-glycerol 3-phosphate. Second, the mitochondrial outer membrane enzyme glycerol-3-phosphate acyltransferase esterifies an acyl-group to the sn-1 position of sn-glycerol 3-phosphate to form 1-acyl-sn-glycerol 3-phosphate (lysophosphatidic acid or LPA). The next three steps are localized to the endoplasmic reticulum membrane. The enzyme 1-acyl-sn-glycerol-3-phosphate acyltransferase converts LPA into phosphatidic acid (1,2-diacyl-sn-glycerol 3-phosphate) by esterifying an acyl-group to the sn-2 position of the glycerol backbone. Next, magnesium-dependent phosphatidate phosphatase catalyzes the conversion of phosphatidic acid into diacylglycerol. Last, the enzyme diacylglycerol O-acyltransferase synthesizes triacylglycerol from diacylglycerol and a fatty acyl-CoA.

## Reactions among these elements
1. Dihydroxyacetone phosphate + NADH => Glycerol 3-phosphate + NAD; enzyme: Glycerol-3-phosphate dehydrogenase [NAD(+)], cytoplasmic (GPD1)
2. Gondoyl-CoA + Glycerol 3-phosphate => Coenzyme A + LysoPA(20:1(11Z)/0:0); enzyme: Glycerol-3-phosphate acyltransferase (GNPAT)
3. LysoPA(20:1(11Z)/0:0) + Myristoleoyl-CoA => Coenzyme A + PA(20:1(11Z)/14:1(9Z)); enzyme: 1-Acyl-sn-glycerol-3-phosphate acyltransferase
4. PA(20:1(11Z)/14:1(9Z)) + Water => DG(20:1(11Z)/14:1(9Z)/0:0) + Phosphate; enzyme: Phosphatidate phosphatase
5. DG(20:1(11Z)/14:1(9Z)/0:0) + Docosadienoyl-CoA => TG(20:1(11Z)/14:1(9Z)/22:2(13Z,16Z)) + Coenzyme A; enzyme: Diacylglycerol O-acyltransferase

## Proteins
Glycerol-3-phosphate dehydrogenase [NAD(+)], cytoplasmic (GPD1, Q5EA88)

## Metabolites
Coenzyme A; DG(20:1(11Z)/14:1(9Z)/0:0); Dihydroxyacetone phosphate; Docosadienoyl-CoA; Glycerol 3-phosphate; Gondoyl-CoA; Hydrogen Ion; LysoPA(20:1(11Z)/0:0); Myristoleoyl-CoA; NAD; NADH; PA(20:1(11Z)/14:1(9Z)); Phosphate; TG(20:1(11Z)/14:1(9Z)/22:2(13Z,16Z)); Water

## References
PMID 16305752, PMID 16276094, PMID 11860120, PMID 19393038, PMID 11827942, PMID 12077321